# De Novo Triacylglycerol Biosynthesis TG(18:2(9Z,12Z)/20:0/20:0) (SMP0086263, PW087282)

Organism: Caenorhabditis elegans
Category: Metabolic

## Summary
A triglyceride (TG, triacylglycerol, TAG, or triacylglyceride) is an ester derived from glycerol and three fatty acids. Triglycerides are the main constituents of body fat in humans and other animals, as well as vegetable fat (Wikipedia). De novo biosynthesis of triglycerides is also known as the phosphatidic acid pathway. All membrane-localized enzymes are coloured dark green in the image. First, dihydroxyacetone phosphate (or glycerone phosphate) from glycolysis is used by the cytoplasmic enzyme glycerol-3-phosphate dehydrogenase [NAD(+)] to synthesize sn-glycerol 3-phosphate. Second, the mitochondrial outer membrane enzyme glycerol-3-phosphate acyltransferase esterifies an acyl-group to the sn-1 position of sn-glycerol 3-phosphate to form 1-acyl-sn-glycerol 3-phosphate (lysophosphatidic acid or LPA). The next three steps are localized to the endoplasmic reticulum membrane. The enzyme 1-acyl-sn-glycerol-3-phosphate acyltransferase converts LPA into phosphatidic acid (1,2-diacyl-sn-glycerol 3-phosphate) by esterifying an acyl-group to the sn-2 position of the glycerol backbone. Next, phosphatidate phosphatase catalyzes the conversion of phosphatidic acid into diacylglycerol. Last, the enzyme diacylglycerol O-acyltransferase synthesizes triacylglycerol from diacylglycerol and a fatty acyl-CoA.

## Proteins
Probable glycerol-3-phosphate dehydrogenase 2 (gpdh-2, P34517); O-acyltransferase (mboa-2, Q9NCE1); LiPIN (Mammalian lipodystrophy associated) homolog (lpin-1, Q9XXT5); Putative 1-acyl-sn-glycerol-3-phosphate acyltransferase acl-1 (acl-1, Q93841); Probable glycerol-3-phosphate acyltransferase, mitochondrial (acl-6, Q22949)

## Metabolites
Coenzyme A; DG(18:2(9Z,12Z)/20:0/0:0); Dihydroxyacetone phosphate; Eicosanoyl-CoA; Glycerol 3-phosphate; Hydrogen Ion; LPA(18:2(9Z,12Z)/0:0); Linoleoyl-CoA; NAD; NADH; PA(18:2(9Z,12Z)/20:0); Phosphate; TG(18:2(9Z,12Z)/20:0/20:0)[iso3]; Water

## Steps
1. NADH + Dihydroxyacetone phosphate + Hydrogen Ion => NAD + Glycerol 3-phosphate; catalysed by Glycerol-3-phosphate dehydrogenase [NAD(+)], cytoplasmic (gpdh-2)
2. Linoleoyl-CoA + Glycerol 3-phosphate => Coenzyme A + LPA(18:2(9Z,12Z)/0:0); catalysed by Probable glycerol-3-phosphate acyltransferase, mitochondrial (acl-6)
3. Transport: LPA(18:2(9Z,12Z)/0:0) [Mitochondrial Outer Membrane] => LPA(18:2(9Z,12Z)/0:0) [Endoplasmic Reticulum Membrane]
4. Eicosanoyl-CoA + LPA(18:2(9Z,12Z)/0:0) => Coenzyme A + PA(18:2(9Z,12Z)/20:0); catalysed by Putative 1-acyl-sn-glycerol-3-phosphate acyltransferase acl-1 (acl-1)
5. PA(18:2(9Z,12Z)/20:0) + Water => DG(18:2(9Z,12Z)/20:0/0:0) + Phosphate; catalysed by LiPIN (Mammalian lipodystrophy associated) homolog (lpin-1)
6. Eicosanoyl-CoA + DG(18:2(9Z,12Z)/20:0/0:0) => Coenzyme A + TG(18:2(9Z,12Z)/20:0/20:0)[iso3]; catalysed by O-acyltransferase (mboa-2)

## Linked pathways
Glycolysis via Dihydroxyacetone phosphate